One subsystem of output_orthofinder_from_ec042 (PaulineGHG/aucomana), a genome-scale metabolic model of an organism or community that the file does not name: 4 reactions and 4 genes.

1. glycerol-3-phosphate dehydrogenase
   glycerone phosphate + NAD(P)H + H+ → sn-glycerol 3-phosphate + NAD(P)+  (cytosol)
   Genes: EcHS_A3820

2. glycerol-3-phosphate acyltransferase
   an acyl-[acyl-carrier protein] + sn-glycerol 3-phosphate → a 1-acyl-sn-glycerol 3-phosphate + a soluble [acyl-carrier protein]  (cytosol)
   Genes: EcHS_A4281

3. 1-acyl-glycerol-3-phosphate acyltransferase
   an acyl-[acyl-carrier protein] + a 1-acyl-sn-glycerol 3-phosphate → a 1,2-diacyl-sn-glycerol 3-phosphate + a soluble [acyl-carrier protein]  (cytosol)
   Genes: EcHS_A3196

4. phosphatidate cytidylyltransferase
   H+ + CTP + a 1,2-diacyl-sn-glycerol 3-phosphate → a CDP-diacylglycerol + diphosphate  (cytosol)
   Genes: EcHS_A0177

Subsystem: CDP-diacylglycerol biosynthesis II